1817405.5 (emmamglass/ProbioticsAndWomensHealth): Starch and sucrose metabolism
Organism: Abyssicoccus albus
9 reactions and 9 genes.
The model file names no subsystems; reactions are grouped by the subsystem or pathway that their identifiers have in BiGG, VMH, KEGG or MetaCyc, so a group may be only a fragment of its pathway.
Gene identifiers with a prefix, such as deo:CAY53_10930, appear to be sequence matches in KEGG and can belong to other species.

reaction | equation | compartment | EC | gene rule | PMID
UDP glucuronic epimerase | UDPglucuronate <=> UDPgalacturonate | cytosol | 5.1.3.6 | deo:CAY53_10930 | -
rxn11965 | TRHL + Protein N-pros-phosphohistidine <=> Trehalose 6-phosphate + Protein histidine | cytosol | 2.7.1.69 | sbac:BVH56_08635 or sbac:BVH56_04345 | -
Alpha,Alpha-Trehalose-6-Phosphate Phosphoglucohydrolase | H2O + Trehalose 6-phosphate <=> ALPHA-D-GLUCOSE + 6-O-phosphonato-alpha-D-glucopyranose | cytosol | 3.2.1.122 | sbac:BVH56_08630 | -
maltose glucohydrolase | Maltose + H2O <=> 2 ALPHA-D-GLUCOSE | cytosol | 3.2.1.20 | sbac:BVH56_06150 or dco:SAMEA4475696_1400 | -
R06088 | H2O + Sucrose <=> ALPHA-D-GLUCOSE + FRUCTOSE | cytosol | 3.2.1.20, 3.2.1.26, 3.2.1.48 | sbac:BVH56_06150 or dco:SAMEA4475696_1400 or sbac:BVH56_06950 | -
Hexokinase | FRUCTOSE + ATP <=> ADP + H+ + 6-O-phosphonato-beta-D-fructofuranose | cytosol | 2.7.1.1, 2.7.1.4 | sbac:BVH56_06945 | -
R06212 | Sucrose + Protein N-pros-phosphohistidine <=> 6-Phosphosucrose + Protein histidine | cytosol | 2.7.1.69 | sbac:BVH56_06940 | -
Beta-Fructofuranosidase | H2O + 6-Phosphosucrose <=> D-glucose-6-phosphate + D-Fructose | cytosol | 3.2.1.26 | sbac:BVH56_06950 | -
Protein-N(pai)-phosphohistidine:sugar N(pai)-phosphotransferase | Maltose + Protein N-pros-phosphohistidine <=> maltose-6-phosphate + Protein histidine | cytosol | 2.7.1.69 | sbac:BVH56_04345 | -